Metabolic pathways - Mesoflavibacter sp. HG96 (part 2 of 6)
KEGG pathway mesq01100
Organism: Mesoflavibacter sp. HG96 (Prokaryotes > Bacteria > Bacteroidota > Mesoflavibacter)
Projected from a reference pathway through KEGG orthologs, so not all of it need apply to this organism.
Only part of this genome's gene assignments is listed here.

[Gluconeogenesis, oxaloacetate => fructose-6P (module M00003, complete in this genome)]
Step 7: Glycerone phosphate + D-Glyceraldehyde 3-phosphate <=> D-Fructose 1,6-bisphosphate. D-Fructose 1,6-bisphosphate <=> Glycerone phosphate + D-Glyceraldehyde 3-phosphate (R01068, EC 4.1.2.13). Catalysed by fructose-bisphosphate aldolase, class II: C7H62_0646.
Step 8: D-Fructose 1,6-bisphosphate <=> D-Fructose 6-phosphate. D-Fructose 1,6-bisphosphate + H2O <=> D-Fructose 6-phosphate + Orthophosphate (R00762, EC 3.1.3.11). Catalysed by fructose-1,6-bisphosphatase I: C7H62_1328.

[NAD biosynthesis, tryptophan => quinolinate => NAD (module M00912, complete in this genome)]
Step 1: L-Tryptophan <=> L-Formylkynurenine. L-Tryptophan + Oxygen <=> L-Formylkynurenine (R00678, EC 1.13.11.11). Catalysed by tryptophan 2,3-dioxygenase: C7H62_1299.
Step 2: L-Formylkynurenine <=> L-Kynurenine. L-Formylkynurenine + H2O <=> Formate + L-Kynurenine (R01959, EC 3.5.1.9). Catalysed by arylformamidase: C7H62_0761.
Step 3: L-Kynurenine <=> 3-Hydroxy-L-kynurenine. L-Kynurenine + Oxygen + NADPH + H+ <=> 3-Hydroxy-L-kynurenine + NADP+ + H2O (R01960, EC 1.14.13.9). Catalysed by kynurenine 3-monooxygenase: C7H62_1606.
Step 4: 3-Hydroxy-L-kynurenine <=> 3-Hydroxyanthranilate. 3-Hydroxy-L-kynurenine + H2O <=> 3-Hydroxyanthranilate + L-Alanine (R02668, EC 3.7.1.3). Catalysed by kynureninase: C7H62_1608.
Step 5: 3-Hydroxyanthranilate <=> 2-Amino-3-carboxymuconate semialdehyde. 3-Hydroxyanthranilate + Oxygen <=> 2-Amino-3-carboxymuconate semialdehyde (R02665, EC 1.13.11.6). Catalysed by 3-hydroxyanthranilate 3,4-dioxygenase: C7H62_1601.
Step 6: 2-Amino-3-carboxymuconate semialdehyde <=> Quinolinate. Quinolinate + H2O <=> 2-Amino-3-carboxymuconate semialdehyde (R04293). Non-enzymatic.
Step 7: Quinolinate <=> Nicotinate D-ribonucleotide. Nicotinate D-ribonucleotide + Diphosphate + CO2 <=> Quinolinate + 5-Phospho-alpha-D-ribose 1-diphosphate (R03348, EC 2.4.2.19). Catalysed by nicotinate-nucleotide pyrophosphorylase (carboxylating): C7H62_0058.
Step 8: Nicotinate D-ribonucleotide <=> Deamino-NAD+. ATP + Nicotinate D-ribonucleotide <=> Diphosphate + Deamino-NAD+ (R03005, EC 2.7.7.18). Catalysed by nicotinate-nucleotide adenylyltransferase: C7H62_1243.
Step 9: Deamino-NAD+ <=> NAD+. ATP + Deamino-NAD+ + Ammonia <=> AMP + Diphosphate + NAD+ (R00189, EC 6.3.1.5). Catalysed by NAD+ synthase: C7H62_0461.

[Tryptophan metabolism, tryptophan => kynurenine => 2-aminomuconate (module M00038, complete in this genome)]
Step 1: L-Tryptophan <=> L-Formylkynurenine. Reaction R00678 (C7H62_1299), as in step 1 of module M00912.
Step 2: L-Formylkynurenine <=> L-Kynurenine. Reaction R01959 (C7H62_0761), as in step 2 of module M00912.
Step 3: L-Kynurenine <=> 3-Hydroxy-L-kynurenine. Reaction R01960 (C7H62_1606), as in step 3 of module M00912.
Step 4: 3-Hydroxy-L-kynurenine <=> 3-Hydroxyanthranilate. Reaction R02668 (C7H62_1608), as in step 4 of module M00912.
Step 5: 3-Hydroxyanthranilate <=> 2-Amino-3-carboxymuconate semialdehyde. Reaction R02665 (C7H62_1601), as in step 5 of module M00912.
Step 6: 2-Amino-3-carboxymuconate semialdehyde <=> 2-Aminomuconate semialdehyde. 2-Amino-3-carboxymuconate semialdehyde <=> 2-Aminomuconate semialdehyde + CO2 (R04323, EC 4.1.1.45). Catalysed by aminocarboxymuconate-semialdehyde decarboxylase: C7H62_1600.
Step 7: 2-Aminomuconate semialdehyde <=> 2-Aminomuconate. 2-Aminomuconate semialdehyde + NAD+ + H2O <=> 2-Aminomuconate + H+ + NADH (R03889, EC 1.2.1.32). Catalysed by aminomuconate-semialdehyde/2-hydroxymuconate-6-semialdehyde dehydrogenase: C7H62_1604.

[Tryptophan biosynthesis, chorismate => tryptophan (module M00023, complete in this genome)]
Step 1: Chorismate <=> Anthranilate. Chorismate + Ammonia <=> Anthranilate + Pyruvate + H2O (R00985, EC 4.1.3.27). Catalysed by anthranilate synthase component I: C7H62_0324; anthranilate synthase component II: C7H62_0325. Alternatively: Chorismate + L-Glutamine <=> Anthranilate + Pyruvate + L-Glutamate (R00986, EC 4.1.3.27). Catalysed by anthranilate synthase component I: C7H62_0324; anthranilate synthase component II: C7H62_0325.
Step 2: Anthranilate <=> N-(5-Phospho-D-ribosyl)anthranilate. N-(5-Phospho-D-ribosyl)anthranilate + Diphosphate <=> Anthranilate + 5-Phospho-alpha-D-ribose 1-diphosphate (R01073, EC 2.4.2.18). Catalysed by anthranilate phosphoribosyltransferase: C7H62_0326.
Step 3: N-(5-Phospho-D-ribosyl)anthranilate <=> 1-(2-Carboxyphenylamino)-1-deoxy-D-ribulose 5-phosphate (R03509, EC 5.3.1.24). Catalysed by phosphoribosylanthranilate isomerase: C7H62_0328.
Step 4: 1-(2-Carboxyphenylamino)-1-deoxy-D-ribulose 5-phosphate <=> Indoleglycerol phosphate. 1-(2-Carboxyphenylamino)-1-deoxy-D-ribulose 5-phosphate <=> Indoleglycerol phosphate + CO2 + H2O (R03508, EC 4.1.1.48). Catalysed by indole-3-glycerol phosphate synthase: C7H62_0327.
Step 5: Indoleglycerol phosphate <=> L-Tryptophan. L-Serine + Indoleglycerol phosphate <=> L-Tryptophan + D-Glyceraldehyde 3-phosphate + H2O (R02722, EC 4.2.1.20). Catalysed by tryptophan synthase alpha chain: C7H62_0331; tryptophan synthase beta chain: C7H62_0329.

[Glyoxylate cycle (module M00012, complete in this genome)]
Step 1: Acetyl-CoA + Oxaloacetate <=> Citrate. Reaction R00351 (C7H62_1705), as in step 1 of module M00009.
Step 2: Citrate <=> cis-Aconitate. Reaction R01325 (C7H62_2003, C7H62_2002), as in step 2 of module M00009.
Step 3: cis-Aconitate <=> Isocitrate. Reaction R01900 (C7H62_2003, C7H62_2002), as in step 2 of module M00009.
Step 4: Isocitrate <=> Glyoxylate. Isocitrate <=> Succinate + Glyoxylate (R00479, EC 4.1.3.1). Catalysed by isocitrate/methylisocitrate lyase: C7H62_2574.
Step 5: Acetyl-CoA + Glyoxylate <=> (S)-Malate. (S)-Malate + CoA <=> Acetyl-CoA + H2O + Glyoxylate (R00472, EC 2.3.3.9). Catalysed by malate synthase: C7H62_2575.
Step 6: (S)-Malate <=> Oxaloacetate. Reaction R00342 (C7H62_1731), as in step 10 of module M00009.

[Threonine biosynthesis, aspartate => homoserine => threonine (module M00018, complete in this genome)]
Step 1: L-Aspartate <=> 4-Phospho-L-aspartate. Reaction R00480 (C7H62_0890, C7H62_1330, C7H62_0595, C7H62_2348), as in step 1 of module M00527.
Step 2: 4-Phospho-L-aspartate <=> L-Aspartate 4-semialdehyde. Reaction R02291 (C7H62_1153), as in step 2 of module M00527.
Step 3: L-Aspartate 4-semialdehyde <=> L-Homoserine. L-Homoserine + NAD+ <=> L-Aspartate 4-semialdehyde + NADH + H+ (R01773, EC 1.1.1.3). Catalysed by bifunctional aspartokinase / homoserine dehydrogenase 1: C7H62_0595, C7H62_2348. Alternatively: L-Homoserine + NADP+ <=> L-Aspartate 4-semialdehyde + NADPH + H+ (R01775, EC 1.1.1.3). Catalysed by bifunctional aspartokinase / homoserine dehydrogenase 1: C7H62_0595, C7H62_2348.
Step 4: L-Homoserine <=> O-Phospho-L-homoserine. ATP + L-Homoserine <=> ADP + O-Phospho-L-homoserine (R01771, EC 2.7.1.39). Catalysed by homoserine kinase: C7H62_2347.
Step 5: O-Phospho-L-homoserine <=> L-Threonine. O-Phospho-L-homoserine + H2O <=> L-Threonine + Orthophosphate (R01466, EC 4.2.3.1). Catalysed by threonine synthase: C7H62_2345.

[Lycopene biosynthesis, geranylgeranyl-PP => lycopene (module M00097, complete in this genome)]
Step 1: Geranylgeranyl diphosphate <=> Prephytoene diphosphate. 2 Geranylgeranyl diphosphate <=> Diphosphate + Prephytoene diphosphate (R02065, EC 2.5.1.32). Catalysed by 15-cis-phytoene synthase: C7H62_2007.
Step 2: Prephytoene diphosphate <=> 15-cis-Phytoene. Prephytoene diphosphate <=> Diphosphate + 15-cis-Phytoene (R04218, EC 2.5.1.32). Catalysed by 15-cis-phytoene synthase: C7H62_2007.
Step 3: 15-cis-Phytoene <=> 15,9'-dicis-Phytofluene. Reaction R09653.
Step 4: 15,9'-dicis-Phytofluene <=> 9,15,9'-tricis-zeta-Carotene. Reaction R09654.
Step 5: 9,15,9'-tricis-zeta-Carotene <=> 9,9'-dicis-zeta-Carotene. Reaction R09655.
Step 6: 9,9'-dicis-zeta-Carotene <=> 7,9,9'-tricis-Neurosporene. Reaction R09656.
Step 7: 7,9,9'-tricis-Neurosporene <=> 7,9,7',9'-tetracis-Lycopene. Reaction R09658.
Step 8: 7,9,7',9'-tetracis-Lycopene <=> Lycopene. Reaction R07512.
Step 9: From the product of step 2: 15-cis-Phytoene <=> all-trans-Phytofluene. 15-cis-Phytoene + Acceptor <=> all-trans-Phytofluene + Reduced acceptor (R09692, EC 1.3.99.28, 1.3.99.29, 1.3.99.31). Catalysed by phytoene desaturase: C7H62_2008.
Step 10: all-trans-Phytofluene <=> all-trans-zeta-Carotene. all-trans-Phytofluene + Acceptor <=> all-trans-zeta-Carotene + Reduced acceptor (R04787, EC 1.3.99.28, 1.3.99.29, 1.3.99.31). Catalysed by phytoene desaturase: C7H62_2008.
Step 11: all-trans-zeta-Carotene <=> all-trans-Neurosporene. all-trans-zeta-Carotene + Reduced acceptor + Oxygen <=> all-trans-Neurosporene + 2 H2O + Acceptor (R04798, EC 1.3.99.26, 1.3.99.28, 1.3.99.31). Catalysed by phytoene desaturase: C7H62_2008.
Step 12: all-trans-Neurosporene <=> Lycopene. all-trans-Neurosporene + Reduced acceptor + Oxygen <=> Lycopene + Acceptor + 2 H2O (R04800, EC 1.3.99.26, 1.3.99.31). Catalysed by phytoene desaturase: C7H62_2008.

[Guanine ribonucleotide biosynthesis, IMP => GDP,GTP (module M00050, complete in this genome)]
Step 1: IMP <=> Xanthosine 5'-phosphate. IMP + NAD+ + H2O <=> Xanthosine 5'-phosphate + NADH + H+ (R01130, EC 1.1.1.205). Catalysed by IMP dehydrogenase: C7H62_1993.
Step 2: Xanthosine 5'-phosphate <=> GMP. ATP + Xanthosine 5'-phosphate + Ammonia <=> AMP + Diphosphate + GMP (R01230, EC 6.3.5.2). Catalysed by GMP synthase (glutamine-hydrolysing): C7H62_1907. Alternatively: ATP + Xanthosine 5'-phosphate + L-Glutamine + H2O <=> AMP + Diphosphate + GMP + L-Glutamate (R01231, EC 6.3.5.2). Catalysed by GMP synthase (glutamine-hydrolysing): C7H62_1907.
Step 3: GMP <=> GDP. ATP + GMP <=> ADP + GDP (R00332, EC 2.7.4.8). Catalysed by guanylate kinase: C7H62_1244.
Step 4: GDP <=> GTP. ATP + GDP <=> ADP + GTP (R00330, EC 2.7.4.6). Catalysed by nucleoside-diphosphate kinase: C7H62_0232.

[Pyrimidine ribonucleotide biosynthesis, UMP => UDP/UTP,CDP/CTP (module M00052, complete in this genome)]
Step 1: UMP <=> UDP. ATP + UMP <=> ADP + UDP (R00158, EC 2.7.4.22). Catalysed by uridylate kinase: C7H62_1405.
Step 2: UDP <=> UTP. ATP + UDP <=> ADP + UTP (R00156, EC 2.7.4.6). Catalysed by nucleoside-diphosphate kinase: C7H62_0232.
Step 3: UTP <=> CTP. ATP + UTP + Ammonia <=> ADP + Orthophosphate + CTP (R00571, EC 6.3.4.2). Catalysed by CTP synthase: C7H62_1911. Alternatively: ATP + UTP + L-Glutamine + H2O <=> ADP + Orthophosphate + CTP + L-Glutamate (R00573, EC 6.3.4.2). Catalysed by CTP synthase: C7H62_1911.
Step 4: CTP <=> CDP. ATP + CDP <=> ADP + CTP (R00570, EC 2.7.4.6). Catalysed by nucleoside-diphosphate kinase: C7H62_0232.

[Pentose phosphate pathway, non-oxidative phase, fructose-6P => ribose-5P (module M00007, complete in this genome)]
Step 1: D-Fructose 6-phosphate + D-Glyceraldehyde 3-phosphate <=> D-Erythrose 4-phosphate + D-Xylulose 5-phosphate (R01067, EC 2.2.1.1). Catalysed by transketolase: C7H62_2015, C7H62_2016.
Step 2: D-Erythrose 4-phosphate + D-Fructose 6-phosphate <=> Sedoheptulose 7-phosphate + D-Glyceraldehyde 3-phosphate. Sedoheptulose 7-phosphate + D-Glyceraldehyde 3-phosphate <=> D-Erythrose 4-phosphate + D-Fructose 6-phosphate (R08575, EC 2.2.1.2). Catalysed by transaldolase: C7H62_2671.
Step 3: Sedoheptulose 7-phosphate + D-Glyceraldehyde 3-phosphate <=> D-Ribose 5-phosphate + D-Xylulose 5-phosphate (R01641, EC 2.2.1.1). Catalysed by transketolase: C7H62_2015, C7H62_2016.
Step 4: D-Xylulose 5-phosphate <=> D-Ribulose 5-phosphate. D-Ribulose 5-phosphate <=> D-Xylulose 5-phosphate (R01529, EC 5.1.3.1). Catalysed by ribulose-phosphate 3-epimerase: C7H62_0655.
Step 5: D-Ribulose 5-phosphate <=> D-Ribose 5-phosphate. D-Ribose 5-phosphate <=> D-Ribulose 5-phosphate (R01056, EC 5.3.1.6). Catalysed by ribose 5-phosphate isomerase B: C7H62_1109.

[Coenzyme A biosynthesis, pantothenate => CoA (module M00120, complete in this genome)]
Step 1: Pantothenate <=> D-4'-Phosphopantothenate. ATP + Pantothenate <=> ADP + D-4'-Phosphopantothenate (R03018, EC 2.7.1.33). Catalysed by type III pantothenate kinase: C7H62_0712.
Step 2: D-4'-Phosphopantothenate <=> (R)-4'-Phosphopantothenoyl-L-cysteine. CTP + D-4'-Phosphopantothenate + L-Cysteine <=> CMP + Diphosphate + (R)-4'-Phosphopantothenoyl-L-cysteine (R04231, EC 6.3.2.5). Catalysed by phosphopantothenoylcysteine decarboxylase / phosphopantothenate---cysteine ligase: C7H62_2712.
Step 3: (R)-4'-Phosphopantothenoyl-L-cysteine <=> Pantetheine 4'-phosphate. (R)-4'-Phosphopantothenoyl-L-cysteine <=> Pantetheine 4'-phosphate + CO2 (R03269, EC 4.1.1.36). Catalysed by phosphopantothenoylcysteine decarboxylase / phosphopantothenate---cysteine ligase: C7H62_2712.
Step 4: Pantetheine 4'-phosphate <=> Dephospho-CoA. ATP + Pantetheine 4'-phosphate <=> Diphosphate + Dephospho-CoA (R03035, EC 2.7.7.3). Catalysed by pantetheine-phosphate adenylyltransferase: C7H62_0343.
Step 5: Dephospho-CoA <=> CoA. ATP + Dephospho-CoA <=> ADP + CoA (R00130, EC 2.7.1.24). Catalysed by dephospho-CoA kinase: C7H62_2705.

[Assimilatory sulfate reduction, sulfate => H2S (module M00176, complete in this genome)]
Step 1: Sulfate <=> Adenylyl sulfate. ATP + Sulfate <=> Diphosphate + Adenylyl sulfate (R00529, EC 2.7.7.4). Catalysed by sulfate adenylyltransferase subunit 1: C7H62_1069; sulfate adenylyltransferase subunit 2: C7H62_1070.
Step 2: Adenylyl sulfate <=> 3'-Phosphoadenylyl sulfate. ATP + Adenylyl sulfate <=> ADP + 3'-Phosphoadenylyl sulfate (R00509, EC 2.7.1.25). Catalysed by adenylylsulfate kinase: C7H62_1071.
Step 3: 3'-Phosphoadenylyl sulfate <=> Sulfite. Thioredoxin + 3'-Phosphoadenylyl sulfate <=> Thioredoxin disulfide + Sulfite + Adenosine 3',5'-bisphosphate (R02021, EC 1.8.4.8). Catalysed by phosphoadenosine phosphosulfate reductase: C7H62_0592, C7H62_1824.
Step 4: Sulfite <=> Hydrogen sulfide. Hydrogen sulfide + 3 NADP+ + 3 H2O <=> Sulfite + 3 NADPH + 3 H+ (R00858, EC 1.8.1.2). Catalysed by sulfite reductase (NADPH) flavoprotein alpha-component: C7H62_1232. Alternatively: Hydrogen sulfide + 6 Oxidized ferredoxin + 3 H2O <=> Sulfite + 6 Reduced ferredoxin + 6 H+ (R00859, EC 1.8.7.1). Catalysed by sulfite reductase (ferredoxin): C7H62_0591.

[Methionine degradation (module M00035, complete in this genome)]
Step 1: L-Methionine <=> S-Adenosyl-L-methionine. Orthophosphate + Diphosphate + S-Adenosyl-L-methionine <=> ATP + L-Methionine + H2O (R00177, EC 2.5.1.6). Catalysed by S-adenosylmethionine synthetase: C7H62_0632.
Step 2: S-Adenosyl-L-methionine <=> S-Adenosyl-L-homocysteine. S-Adenosyl-L-methionine + DNA cytosine <=> S-Adenosyl-L-homocysteine + 5-Methylcytosine in DNA (R04858, EC 2.1.1.37). Catalysed by DNA (cytosine-5)-methyltransferase 1: C7H62_0475.
Step 3: S-Adenosyl-L-homocysteine <=> L-Homocysteine. S-Adenosyl-L-homocysteine + H2O <=> Adenosine + L-Homocysteine (R00192, EC 3.13.2.1). Catalysed by adenosylhomocysteinase: C7H62_0847.
Step 4: L-Serine + L-Homocysteine <=> L-Cystathionine. L-Serine + L-Homocysteine <=> L-Cystathionine + H2O (R01290, EC 4.2.1.22). Catalysed by cystathionine beta-synthase: C7H62_0282, C7H62_2555.

[Adenine ribonucleotide biosynthesis, IMP => ADP,ATP (module M00049, complete in this genome)]
Step 1: IMP <=> N6-(1,2-Dicarboxyethyl)-AMP. GTP + IMP + L-Aspartate <=> GDP + Orthophosphate + N6-(1,2-Dicarboxyethyl)-AMP (R01135, EC 6.3.4.4). Catalysed by adenylosuccinate synthase: C7H62_1870.
Step 2: N6-(1,2-Dicarboxyethyl)-AMP <=> AMP. N6-(1,2-Dicarboxyethyl)-AMP <=> Fumarate + AMP (R01083, EC 4.3.2.2). Catalysed by adenylosuccinate lyase: C7H62_0072.
Step 3: AMP <=> ADP. ATP + AMP <=> 2 ADP (R00127, EC 2.7.4.3). Catalysed by adenylate kinase: C7H62_1645.
Step 4: ADP <=> ATP. ATP + NDP <=> ADP + Nucleoside triphosphate (R00331, EC 2.7.4.6). Catalysed by nucleoside-diphosphate kinase: C7H62_0232.

[CMP-KDO biosynthesis, ribulose-5P => CMP-KDO (module M00063, complete in this genome)]
Step 1: D-Ribulose 5-phosphate <=> D-Arabinose 5-phosphate. D-Arabinose 5-phosphate <=> D-Ribulose 5-phosphate (R01530, EC 5.3.1.13). Catalysed by arabinose-5-phosphate isomerase: C7H62_1980.
Step 2: D-Arabinose 5-phosphate <=> 3-Deoxy-D-manno-octulosonate 8-phosphate. 3-Deoxy-D-manno-octulosonate 8-phosphate + Orthophosphate <=> Phosphoenolpyruvate + D-Arabinose 5-phosphate + H2O (R03254, EC 2.5.1.55). Catalysed by 2-dehydro-3-deoxyphosphooctonate aldolase (KDO 8-P synthase): C7H62_0306.
Step 3: 3-Deoxy-D-manno-octulosonate 8-phosphate <=> 3-Deoxy-D-manno-octulosonate. 3-Deoxy-D-manno-octulosonate 8-phosphate + H2O <=> 3-Deoxy-D-manno-octulosonate + Orthophosphate (R03350, EC 3.1.3.45). Catalysed by 3-deoxy-D-manno-octulosonate 8-phosphate phosphatase (KDO 8-P phosphatase): C7H62_2051.
Step 4: 3-Deoxy-D-manno-octulosonate <=> CMP-3-deoxy-D-manno-octulosonate. CTP + 3-Deoxy-D-manno-octulosonate <=> Diphosphate + CMP-3-deoxy-D-manno-octulosonate (R03351, EC 2.7.7.38). Catalysed by 3-deoxy-manno-octulosonate cytidylyltransferase (CMP-KDO synthetase): C7H62_2330.

[Histidine degradation, histidine => N-formiminoglutamate => glutamate (module M00045, complete in this genome)]
Step 1: L-Histidine <=> Urocanate. L-Histidine <=> Urocanate + Ammonia (R01168, EC 4.3.1.3). Catalysed by histidine ammonia-lyase: C7H62_2355.
Step 2: Urocanate <=> 4-Imidazolone-5-propanoate. 4-Imidazolone-5-propanoate <=> Urocanate + H2O (R02914, EC 4.2.1.49). Catalysed by urocanate hydratase: C7H62_0420.
Step 3: 4-Imidazolone-5-propanoate <=> N-Formimino-L-glutamate. 4-Imidazolone-5-propanoate + H2O <=> N-Formimino-L-glutamate (R02288, EC 3.5.2.7). Catalysed by imidazolonepropionase: C7H62_2569.
Step 4: N-Formimino-L-glutamate <=> N-Formyl-L-glutamate. Reaction R02286.
Step 5: N-Formyl-L-glutamate <=> L-Glutamate. Reaction R00525.
- Alternative to steps 4-5: N-Formimino-L-glutamate <=> L-Glutamate. N-Formimino-L-glutamate + H2O <=> L-Glutamate + Formamide (R02285, EC 3.5.3.8). Catalysed by formiminoglutamase: C7H62_1538, C7H62_2571.

[Glycine cleavage system (module M00621, complete in this genome)]
Step 1: Glycine + Lipoylprotein <=> [Protein]-S8-aminomethyldihydrolipoyllysine + CO2 (R03425, EC 1.4.4.2). Catalysed by glycine cleavage system P protein (glycine dehydrogenase): C7H62_1635.
Step 2: [Protein]-S8-aminomethyldihydrolipoyllysine + Tetrahydrofolate <=> Dihydrolipoylprotein + 5,10-Methylenetetrahydrofolate + Ammonia (R04125, EC 2.1.2.10). Catalysed by glycine cleavage system T protein (aminomethyltransferase): C7H62_2341.
Step 3: Dihydrolipoylprotein <=> Lipoylprotein. Dihydrolipoylprotein + NAD+ <=> Lipoylprotein + NADH + H+ (R03815, EC 1.8.1.4). Catalysed by dihydrolipoyl dehydrogenase: C7H62_2287, C7H62_2647.
Step 4: From the substrate of step 2: Glycine + Tetrahydrofolate <=> Ammonia + 5,10-Methylenetetrahydrofolate. Glycine + Tetrahydrofolate + NAD+ <=> 5,10-Methylenetetrahydrofolate + Ammonia + CO2 + NADH + H+ (R01221, EC 1.4.1.27). Catalysed by glycine cleavage system P protein (glycine dehydrogenase): C7H62_1635; dihydrolipoyl dehydrogenase: C7H62_2287, C7H62_2647; glycine cleavage system T protein (aminomethyltransferase): C7H62_2341; glycine cleavage system H protein: C7H62_1442.

[Leucine biosynthesis, 2-oxoisovalerate => 2-oxoisocaproate (module M00432, complete in this genome)]
Step 1: 3-Methyl-2-oxobutanoic acid + Acetyl-CoA <=> alpha-Isopropylmalate. alpha-Isopropylmalate + CoA <=> Acetyl-CoA + 3-Methyl-2-oxobutanoic acid + H2O (R01213, EC 2.3.3.13). Catalysed by 2-isopropylmalate synthase: C7H62_0598.
Step 2: alpha-Isopropylmalate => (2R,3S)-3-Isopropylmalate. alpha-Isopropylmalate <=> 2-Isopropylmaleate + H2O (R03968, EC 4.2.1.33). Catalysed by 3-isopropylmalate/(R)-2-methylmalate dehydratase large subunit: C7H62_0599; 3-isopropylmalate/(R)-2-methylmalate dehydratase small subunit: C7H62_0600. Then: (2R,3S)-3-Isopropylmalate <=> 2-Isopropylmaleate + H2O (R04001, EC 4.2.1.33). Catalysed by 3-isopropylmalate/(R)-2-methylmalate dehydratase large subunit: C7H62_0599; 3-isopropylmalate/(R)-2-methylmalate dehydratase small subunit: C7H62_0600.
Step 3: (2R,3S)-3-Isopropylmalate <=> 4-Methyl-2-oxopentanoate. (2R,3S)-3-Isopropylmalate + NAD+ <=> (2S)-2-Isopropyl-3-oxosuccinate + NADH + H+ (R04426, EC 1.1.1.85). Catalysed by 3-isopropylmalate dehydrogenase: C7H62_0601. Then: 4-Methyl-2-oxopentanoate + CO2 <=> (2S)-2-Isopropyl-3-oxosuccinate (R01652). Non-enzymatic.

[Fatty acid biosynthesis, initiation (module M00082, complete in this genome)]
Step 1: Acetyl-CoA <=> Malonyl-CoA. ATP + Acetyl-CoA + HCO3- <=> ADP + Orthophosphate + Malonyl-CoA (R00742, EC 6.4.1.2). Catalysed by acetyl-CoA carboxylase, biotin carboxylase subunit: C7H62_1137; acetyl-CoA carboxylase carboxyl transferase subunit alpha: C7H62_2020; acetyl-CoA carboxylase carboxyl transferase subunit beta: C7H62_0647; acetyl-CoA carboxylase biotin carboxyl carrier protein: C7H62_1136.
Step 2: Malonyl-CoA <=> Malonyl-[acyl-carrier protein]. Malonyl-CoA + Acyl-carrier protein <=> CoA + Malonyl-[acyl-carrier protein] (R01626, EC 2.3.1.39). Catalysed by [acyl-carrier-protein] S-malonyltransferase: C7H62_1502.
Step 3: From the substrate of step 1: Acetyl-CoA <=> Acetyl-[acyl-carrier protein]. Reaction R01624.
Step 4: Acetyl-[acyl-carrier protein] + Malonyl-[acyl-carrier protein] <=> Acetoacetyl-[acp]. Reaction R04355 (C7H62_1183), as in step 1 of module M00083.
- Alternative to steps 3-4: Acetyl-CoA + Malonyl-[acyl-carrier protein] <=> Acetoacetyl-[acp]. Acetyl-CoA + Malonyl-[acyl-carrier protein] <=> Acetoacetyl-[acp] + CoA + CO2 (R10707, EC 2.3.1.180). Catalysed by 3-oxoacyl-[acyl-carrier-protein] synthase III: C7H62_1135, C7H62_1634, C7H62_1882.

[dTDP-L-Rha biosynthesis, Glc-1P => dTDP-L-Rha (module M00793, complete in this genome)]
Step 1: D-Glucose 1-phosphate <=> dTDP-glucose. dTTP + D-Glucose 1-phosphate <=> Diphosphate + dTDP-glucose (R02328, EC 2.7.7.24). Catalysed by glucose-1-phosphate thymidylyltransferase: C7H62_1018, C7H62_1078.
Step 2: dTDP-glucose <=> dTDP-4-oxo-6-deoxy-D-glucose. dTDP-glucose <=> dTDP-4-oxo-6-deoxy-D-glucose + H2O (R06513, EC 4.2.1.46). Catalysed by dTDP-glucose 4,6-dehydratase: C7H62_1048, C7H62_1079.
Step 3: dTDP-4-oxo-6-deoxy-D-glucose <=> dTDP-4-dehydro-beta-L-rhamnose (R06514, EC 5.1.3.13). Catalysed by dTDP-4-dehydrorhamnose 3,5-epimerase: C7H62_1077.
Step 4: dTDP-4-dehydro-beta-L-rhamnose <=> dTDP-L-rhamnose. dTDP-L-rhamnose + NADP+ <=> dTDP-4-dehydro-beta-L-rhamnose + NADPH + H+ (R02777, EC 1.1.1.133). Catalysed by dTDP-4-dehydrorhamnose reductase: C7H62_1076.

[Lipoic acid biosynthesis, plants and bacteria, octanoyl-ACP => dihydrolipoyl-E2/H (module M00881, complete in this genome)]
Step 1: Octanoyl-[acp] <=> [Lipoyl-carrier protein E2]-N6-octanoyl-L-lysine. Octanoyl-[acp] + Lipoyl-carrier protein E2 <=> [Lipoyl-carrier protein E2]-N6-octanoyl-L-lysine + Acyl-carrier protein (R12427, EC 2.3.1.181). Catalysed by lipoyl(octanoyl) transferase: C7H62_0402.
Step 2: [Lipoyl-carrier protein E2]-N6-octanoyl-L-lysine <=> Enzyme N6-(dihydrolipoyl)lysine. [Lipoyl-carrier protein E2]-N6-octanoyl-L-lysine + [Fe-S] cluster scaffold protein carrying a [4Fe-4S]2+ cluster + 2 S-Adenosyl-L-methionine + 2 Reduced [2Fe-2S] ferredoxin + 8 H+ <=> Enzyme N6-(dihydrolipoyl)lysine + [Fe-S] cluster scaffold protein + 2 Hydrogen sulfide + 4 Fe2+ + 2 L-Methionine + 2 5'-Deoxyadenosine + 2 Oxidized [2Fe-2S] ferredoxin (R12423, EC 2.8.1.8). Catalysed by lipoyl synthase: C7H62_1618.
Step 3: From the substrate of step 1: Octanoyl-[acp] <=> [Glycine cleavage system H]-N6-octanoyl-L-lysine. Octanoyl-[acp] + Glycine cleavage system H <=> [Glycine cleavage system H]-N6-octanoyl-L-lysine + Acyl-carrier protein (R12428, EC 2.3.1.181). Catalysed by lipoyl(octanoyl) transferase: C7H62_0402.
Step 4: [Glycine cleavage system H]-N6-octanoyl-L-lysine <=> Dihydrolipoylprotein. [Glycine cleavage system H]-N6-octanoyl-L-lysine + [Fe-S] cluster scaffold protein carrying a [4Fe-4S]2+ cluster + 2 S-Adenosyl-L-methionine + 2 Reduced [2Fe-2S] ferredoxin + 8 H+ <=> Dihydrolipoylprotein + [Fe-S] cluster scaffold protein + 2 Hydrogen sulfide + 4 Fe2+ + 2 L-Methionine + 2 5'-Deoxyadenosine + 2 Oxidized [2Fe-2S] ferredoxin (R12424, EC 2.8.1.8). Catalysed by lipoyl synthase: C7H62_1618.

[UDP-L-FucNAc biosynthesis, UDP-GlcNAc => UDP-L-FucNAc (module M00923, complete in this genome)]
Step 1: UDP-N-acetyl-alpha-D-glucosamine <=> UDP-2-acetamido-2,6-dideoxy-beta-L-arabino-hexos-4-ulose. UDP-N-acetyl-alpha-D-glucosamine <=> UDP-2-acetamido-2,6-dideoxy-beta-L-arabino-hexos-4-ulose + H2O (R09697, EC 4.2.1.115). Catalysed by UDP-N-acetylglucosamine 4,6-dehydratase: C7H62_1059.
Step 2: UDP-2-acetamido-2,6-dideoxy-beta-L-arabino-hexos-4-ulose <=> UDP-2-acetamido-2,6-dideoxy-beta-L-lyxo-4-hexulose (R12553, EC 1.1.1.367). Catalysed by UDP-2-acetamido-2,6-beta-L-arabino-hexul-4-ose reductase: C7H62_1057.
Step 3: UDP-2-acetamido-2,6-dideoxy-beta-L-lyxo-4-hexulose <=> UDP-2-acetamido-2,6-dideoxy-beta-L-talose. UDP-2-acetamido-2,6-dideoxy-beta-L-lyxo-4-hexulose + NADPH + H+ <=> UDP-2-acetamido-2,6-dideoxy-beta-L-talose + NADP+ (R12552, EC 1.1.1.367). Catalysed by UDP-2-acetamido-2,6-beta-L-arabino-hexul-4-ose reductase: C7H62_1057.
Step 4: UDP-2-acetamido-2,6-dideoxy-beta-L-talose <=> UDP-N-acetyl-beta-L-fucosamine (R10676, EC 5.1.3.28). Catalysed by UDP-N-acetyl-L-fucosamine synthase: C7H62_1056.

[Proline metabolism (module M00972, complete in this genome)]
Step 1: L-Ornithine <=> L-Glutamate 5-semialdehyde. L-Ornithine + 2-Oxoglutarate <=> L-Glutamate 5-semialdehyde + L-Glutamate (R00667, EC 2.6.1.13). Catalysed by ornithine--oxo-acid transaminase: C7H62_2268.
Step 2: L-Glutamate 5-semialdehyde <=> (S)-1-Pyrroline-5-carboxylate. L-Glutamate 5-semialdehyde <=> (S)-1-Pyrroline-5-carboxylate + H2O (R03314). Non-enzymatic.
Step 3: (S)-1-Pyrroline-5-carboxylate <=> L-Proline. L-Proline + NAD+ <=> (S)-1-Pyrroline-5-carboxylate + NADH + H+ (R01248, EC 1.5.1.2). Catalysed by pyrroline-5-carboxylate reductase: C7H62_0607, C7H62_0651. Alternatively: L-Proline + NADP+ <=> (S)-1-Pyrroline-5-carboxylate + NADPH + H+ (R01251, EC 1.5.1.2). Catalysed by pyrroline-5-carboxylate reductase: C7H62_0607, C7H62_0651.
Step 4: L-Proline <=> (S)-1-Pyrroline-5-carboxylate. L-Proline + Quinone <=> (S)-1-Pyrroline-5-carboxylate + Hydroquinone (R01253, EC 1.5.5.2). Catalysed by proline dehydrogenase: C7H62_2503.

[UDP-GalNAcA biosynthesis, UDP-GlcNAc => UDP-GalNAcA (module M01036, complete in this genome)]
Step 1: UDP-N-acetyl-alpha-D-glucosamine <=> UDP-N-acetyl-2-amino-2-deoxy-D-glucuronate. UDP-N-acetyl-alpha-D-glucosamine + 2 NAD+ + H2O <=> UDP-N-acetyl-2-amino-2-deoxy-D-glucuronate + 2 NADH + 2 H+ (R00421, EC 1.1.1.136). Catalysed by UDP-N-acetyl-D-glucosamine/UDP-N-acetyl-D-galactosamine dehydrogenase: C7H62_1075.
Step 2: UDP-N-acetyl-2-amino-2-deoxy-D-glucuronate <=> UDP-N-acetyl-D-galactosaminuronic acid (R08706, EC 5.1.3.45). Catalysed by UDP-N-acetylglucosamine/UDP-N-acetyl-alpha-D-glucosaminouronate 4-epimerase: C7H62_1074.
Step 3: From the substrate of step 1: UDP-N-acetyl-alpha-D-glucosamine <=> UDP-N-acetyl-D-galactosamine (R00418, EC 5.1.3.7). Catalysed by UDP-N-acetylglucosamine/UDP-N-acetyl-alpha-D-glucosaminouronate 4-epimerase: C7H62_1074.
Step 4: UDP-N-acetyl-D-galactosamine <=> UDP-N-acetyl-D-galactosaminuronic acid. UDP-N-acetyl-D-galactosamine + 2 NAD+ + H2O <=> UDP-N-acetyl-D-galactosaminuronic acid + 2 NADH + 2 H+ (R06894, EC 1.1.1.-). Catalysed by UDP-N-acetyl-D-glucosamine/UDP-N-acetyl-D-galactosamine dehydrogenase: C7H62_1075.

[Zeaxanthin biosynthesis, lycopene => beta-carotene => zeaxanthin (module M01045, complete in this genome)]
Step 1: Lycopene <=> gamma-Carotene (R05341, EC 5.5.1.19). Catalysed by lycopene beta-cyclase: C7H62_2005.
Step 2: gamma-Carotene <=> beta-Carotene (R03824, EC 5.5.1.19). Catalysed by lycopene beta-cyclase: C7H62_2005.
Step 3: beta-Carotene => beta-Cryptoxanthin. beta-Carotene + 2 Reduced ferredoxin + H+ + Oxygen <=> beta-Cryptoxanthin + 2 Oxidized ferredoxin + H2O (R07558, EC 1.14.15.24). Catalysed by beta-carotene 3-hydroxylase: C7H62_2006.
Step 4: beta-Cryptoxanthin => Zeaxanthin. beta-Cryptoxanthin + 2 Reduced ferredoxin + H+ + Oxygen <=> Zeaxanthin + 2 Oxidized ferredoxin + H2O (R07559, EC 1.14.15.24). Catalysed by beta-carotene 3-hydroxylase: C7H62_2006.

[Serine biosynthesis, glycerate-3P => serine (module M00020, complete in this genome)]
Step 1: 3-Phospho-D-glycerate <=> 3-Phosphonooxypyruvate. 3-Phospho-D-glycerate + NAD+ <=> 3-Phosphonooxypyruvate + NADH + H+ (R01513, EC 1.1.1.95). Catalysed by D-3-phosphoglycerate dehydrogenase / 2-oxoglutarate reductase: C7H62_1336, C7H62_2518.
Step 2: 3-Phosphonooxypyruvate <=> O-Phospho-L-serine. O-Phospho-L-serine + 2-Oxoglutarate <=> 3-Phosphonooxypyruvate + L-Glutamate (R04173, EC 2.6.1.52). Catalysed by phosphoserine aminotransferase: C7H62_2517.
Step 3: O-Phospho-L-serine <=> L-Serine. O-Phospho-L-serine + H2O <=> L-Serine + Orthophosphate (R00582, EC 3.1.3.3). Catalysed by phosphoserine phosphatase: C7H62_2408.

[C10-C20 isoprenoid biosynthesis, bacteria (module M00364, complete in this genome)]
Step 1: Dimethylallyl diphosphate + Isopentenyl diphosphate <=> Geranyl diphosphate. Dimethylallyl diphosphate + Isopentenyl diphosphate <=> Diphosphate + Geranyl diphosphate (R01658, EC 2.5.1.1). Catalysed by geranylgeranyl diphosphate synthase, type II: C7H62_1378.
Step 2: Geranyl diphosphate + Isopentenyl diphosphate <=> trans,trans-Farnesyl diphosphate. Geranyl diphosphate + Isopentenyl diphosphate <=> Diphosphate + trans,trans-Farnesyl diphosphate (R02003, EC 2.5.1.10). Catalysed by geranylgeranyl diphosphate synthase, type II: C7H62_1378.
Step 3: trans,trans-Farnesyl diphosphate + Isopentenyl diphosphate <=> Geranylgeranyl diphosphate. trans,trans-Farnesyl diphosphate + Isopentenyl diphosphate <=> Diphosphate + Geranylgeranyl diphosphate (R02061, EC 2.5.1.29). Catalysed by geranylgeranyl diphosphate synthase, type II: C7H62_1378.

[Proline biosynthesis, glutamate => proline (module M00015, complete in this genome)]
Step 1: L-Glutamate <=> L-Glutamyl 5-phosphate. ATP + L-Glutamate <=> ADP + L-Glutamyl 5-phosphate (R00239, EC 2.7.2.11). Catalysed by glutamate 5-kinase: C7H62_0652.
Step 2: L-Glutamyl 5-phosphate <=> L-Glutamate 5-semialdehyde. L-Glutamate 5-semialdehyde + Orthophosphate + NADP+ <=> L-Glutamyl 5-phosphate + NADPH + H+ (R03313, EC 1.2.1.41). Catalysed by glutamate-5-semialdehyde dehydrogenase: C7H62_0653.
Step 3: L-Glutamate 5-semialdehyde <=> (S)-1-Pyrroline-5-carboxylate. L-Glutamate 5-semialdehyde <=> (S)-1-Pyrroline-5-carboxylate + H2O (R03314). Non-enzymatic.
Step 4: (S)-1-Pyrroline-5-carboxylate <=> L-Proline. Reaction R01251 (C7H62_0607, C7H62_0651), as in step 3 of module M00972.

[Phosphatidylethanolamine (PE) biosynthesis, PA => PS => PE (module M00093, complete in this genome)]
Step 1: Phosphatidate <=> CDP-diacylglycerol. CTP + Phosphatidate <=> Diphosphate + CDP-diacylglycerol (R01799, EC 2.7.7.41). Catalysed by phosphatidate cytidylyltransferase: C7H62_0354.
Step 2: CDP-diacylglycerol <=> Phosphatidylserine. CDP-diacylglycerol + L-Serine <=> CMP + Phosphatidylserine (R01800, EC 2.7.8.8). Catalysed by CDP-diacylglycerol---serine O-phosphatidyltransferase: C7H62_1975.
